Pathway: Ribosome - Staphylococcus aureus subsp. aureus FDAARGOS_5
KEGG pathway sauf03010
Organism: Staphylococcus aureus subsp. aureus FDAARGOS_5 (Prokaryotes > Bacteria > Bacilli > Staphylococcus)
The steps and any description are KEGG's general ones. This genome's genes are matched to them by orthology.
Class: Genetic Information Processing > Translation

[Genes]
X998_0508: 16S ribosomal RNA [K01977]
X998_0551: 16S ribosomal RNA [K01977]
X998_0555: 16S ribosomal RNA [K01977]
X998_1915: 16S ribosomal RNA [K01977]
X998_2039: 16S ribosomal RNA [K01977]
X998_2150: 16S ribosomal RNA [K01977]
X998_0509: 23S ribosomal RNA [K01980]
X998_0553: 23S ribosomal RNA [K01980]
X998_0556: 23S ribosomal RNA [K01980]
X998_1912: 23S ribosomal RNA [K01980]
X998_2038: 23S ribosomal RNA [K01980]
X998_2149: 23S ribosomal RNA [K01980]
rrf (X998_0510): 5S ribosomal RNA [K01985]
rrf (X998_0549): 5S ribosomal RNA [K01985]
rrf (X998_0554): 5S ribosomal RNA [K01985]
rrf (X998_0557): 5S ribosomal RNA [K01985]
rrf (X998_1911): 5S ribosomal RNA [K01985]
rrf (X998_2037): 5S ribosomal RNA [K01985]
rrf (X998_2148): 5S ribosomal RNA [K01985]
X998_1483: 30S ribosomal protein S1 [K02945]
rpsB (X998_1257): 30S ribosomal protein S2 [K02967]
X998_2228: 30S ribosomal protein S3 [K02982]
X998_1735: 30S ribosomal protein S4 [K02986]
X998_2217: 30S ribosomal protein S5 [K02988]
X998_0422: 30S ribosomal protein S6 [K02990]
X998_0587: 30S ribosomal protein S7 [K02992]
X998_2220: 30S ribosomal protein S8 [K02994]
X998_2201: 30S ribosomal protein S9 [K02996]
X998_2235: 30S ribosomal protein S10 [K02946]
X998_2209: 30S ribosomal protein S11 [K02948]
X998_0586: 30S ribosomal protein S12 [K02950]
X998_2210: 30S ribosomal protein S13 [K02952]
X998_1346: 30S ribosomal protein S14 [K02954]
X998_2221: 30S ribosomal protein S14 type Z [K02954]
X998_1275: 30S ribosomal protein S15 [K02956]
X998_1239: 30S ribosomal protein S16 [K02959]
X998_2225: 30S ribosomal protein S17 [K02961]
rpsR (X998_0424): 30S ribosomal protein S18 [K02963]
X998_2230: 30S ribosomal protein S19 [K02965]
X998_1610: 30S ribosomal protein S20 [K02968]
X998_1600: 30S ribosomal protein S21 [K02970]
X998_0579: 50S ribosomal protein L1 [K02863]
X998_2231: 50S ribosomal protein L2 [K02886]
X998_2234: 50S ribosomal protein L3 [K02906]
X998_2233: 50S ribosomal protein L4 [K02926]
X998_2222: 50S ribosomal protein L5 [K02931]
X998_2219: 50S ribosomal protein L6 [K02933]
X998_0585: 50S ribosomal protein L7ae-like protein [K07590]
X998_0015: 50S ribosomal protein L9 [K02939]
X998_0580: 50S ribosomal protein L10 [K02864]
rplK (X998_0578): 50S ribosomal protein L11 [K02867]
X998_0581: 50S ribosomal protein L7/L12 [K02935]
X998_2202: 50S ribosomal protein L13 [K02871]
X998_2224: 50S ribosomal protein L14 [K02874]
X998_2215: 50S ribosomal protein L15 [K02876]
X998_2227: 50S ribosomal protein L16 [K02878]
X998_2207: 50S ribosomal protein L17 [K02879]
X998_2218: 50S ribosomal protein L18 [K02881]
X998_1242: 50S ribosomal protein L19 [K02884]
X998_1692: 50S ribosomal protein L20 [K02887]
rplU (X998_1669): 50S ribosomal protein L21 [K02888]
X998_2229: 50S ribosomal protein L22 [K02890]
X998_2232: 50S ribosomal protein L23 [K02892]
X998_2223: 50S ribosomal protein L24 [K02895]
X998_0532: 50S ribosomal protein L25 [K02897]
X998_1667: 50S ribosomal protein L27 [K02899]
X998_1225: 50S ribosomal protein L28 [K02902]
X998_2226: 50S ribosomal protein L29 [K02904]
X998_2216: 50S ribosomal protein L30 [K02907]
rpmE2 (X998_2099): 50S ribosomal protein L31 type [K02909]
X998_1125: 50S ribosomal protein L32 [K02911]
rpmG (X998_0575): 50S ribosomal protein L33 [K02913]
rpmG (X998_1345): 50S ribosomal protein L33 [K02913]
rpmG (X998_1576): 50S ribosomal protein L33 [K02913]
X998_2700: 50S ribosomal protein L34 [K02914]
X998_1693: 50S ribosomal protein L35 [K02916]
X998_2211: 50S ribosomal protein L36 [K02919]
